Pathway: Citrate cycle (TCA cycle) - Burkholderia sp. HB1
KEGG pathway buq00020
Organism: Burkholderia sp. HB1 (Prokaryotes > Bacteria > Betaproteobacteria > Burkholderia)
Derived from the reference map by orthology, which does not show that the pathway is active here.
Class: Metabolism > Carbohydrate metabolism

The citrate cycle (TCA cycle, Krebs cycle) is an important aerobic pathway for the final steps of the oxidation of carbohydrates and fatty acids. The cycle starts with acetyl-CoA, the activated form of acetate, derived from glycolysis and pyruvate oxidation for carbohydrates and from beta oxidation of fatty acids. The two-carbon acetyl group in acetyl-CoA is transferred to the four-carbon compound of oxaloacetate to form the six-carbon compound of citrate. In a series of reactions two carbons in citrate are oxidized to CO2 and the reaction pathway supplies NADH for use in the oxidative phosphorylation and other metabolic processes. The pathway also supplies important precursor metabolites including 2-oxoglutarate. At the end of the cycle the remaining four-carbon part is transformed back to oxaloacetate. According to the genome sequence data, many organisms seem to lack genes for the full cycle, but contain genes for specific segments.

Citrate cycle (TCA cycle, Krebs cycle) (module M00009, complete in this genome)
Step 1: Acetyl-CoA + Oxaloacetate <=> Citrate. Citrate + CoA <=> Acetyl-CoA + H2O + Oxaloacetate (R00351, EC 2.3.3.1, 2.3.3.5). Catalysed by citrate synthase: AC233_14415, gltA (AC233_25625); 2-methylcitrate synthase: AC233_24300, AC233_25670.
Step 2: Citrate <=> Isocitrate. Citrate <=> cis-Aconitate + H2O (R01325, EC 4.2.1.3). Catalysed by aconitate hydratase A / 2-methylisocitrate dehydratase: acnA (AC233_09585), acnA (AC233_25685). Then: Isocitrate <=> cis-Aconitate + H2O (R01900, EC 4.2.1.3). Catalysed by aconitate hydratase A / 2-methylisocitrate dehydratase: acnA. Alternatively: Citrate <=> Isocitrate (R01324, EC 4.2.1.3). Catalysed by aconitate hydratase A / 2-methylisocitrate dehydratase: acnA.
Step 3: Isocitrate => 2-Oxoglutarate. Isocitrate + NADP+ <=> Oxalosuccinate + NADPH + H+ (R01899, EC 1.1.1.42). Catalysed by isocitrate dehydrogenase: AC233_14340, AC233_27220. Then: Oxalosuccinate <=> 2-Oxoglutarate + CO2 (R00268, EC 1.1.1.42). Catalysed by isocitrate dehydrogenase: AC233_14340, AC233_27220. Alternatively: Isocitrate + NADP+ <=> 2-Oxoglutarate + CO2 + NADPH + H+ (R00267, EC 1.1.1.42). Catalysed by isocitrate dehydrogenase: AC233_14340, AC233_27220.
Step 4: 2-Oxoglutarate + Enzyme N6-(lipoyl)lysine => [Dihydrolipoyllysine-residue succinyltransferase] S-succinyldihydrolipoyllysine. 2-Oxoglutarate + Thiamin diphosphate <=> 3-Carboxy-1-hydroxypropyl-ThPP + CO2 (R00621, EC 1.2.4.2). Catalysed by 2-oxoglutarate dehydrogenase E1 component: sucA (AC233_09430), AC233_27745. Then: 3-Carboxy-1-hydroxypropyl-ThPP + Enzyme N6-(lipoyl)lysine <=> [Dihydrolipoyllysine-residue succinyltransferase] S-succinyldihydrolipoyllysine + Thiamin diphosphate (R03316, EC 1.2.4.2). Catalysed by 2-oxoglutarate dehydrogenase E1 component: sucA, AC233_27745. Alternatively: 2-Oxoglutarate + Enzyme N6-(lipoyl)lysine <=> [Dihydrolipoyllysine-residue succinyltransferase] S-succinyldihydrolipoyllysine + CO2 (R01700, EC 1.2.4.2). Catalysed by 2-oxoglutarate dehydrogenase E1 component: sucA, AC233_27745.
Step 5: [Dihydrolipoyllysine-residue succinyltransferase] S-succinyldihydrolipoyllysine <=> Succinyl-CoA + Enzyme N6-(dihydrolipoyl)lysine. Succinyl-CoA + Enzyme N6-(dihydrolipoyl)lysine <=> CoA + [Dihydrolipoyllysine-residue succinyltransferase] S-succinyldihydrolipoyllysine (R02570, EC 2.3.1.61). Catalysed by 2-oxoglutarate dehydrogenase E2 component (dihydrolipoamide succinyltransferase): AC233_09425.
Step 6: Enzyme N6-(dihydrolipoyl)lysine <=> Enzyme N6-(lipoyl)lysine. Enzyme N6-(dihydrolipoyl)lysine + NAD+ <=> Enzyme N6-(lipoyl)lysine + NADH + H+ (R07618, EC 1.8.1.4). Catalysed by dihydrolipoyl dehydrogenase: AC233_09420, AC233_11790, AC233_27495.
Step 7: Succinyl-CoA <=> Succinate. ATP + Succinate + CoA <=> ADP + Orthophosphate + Succinyl-CoA (R00405, EC 6.2.1.5). Catalysed by succinyl-CoA synthetase alpha subunit: AC233_14955; succinyl-CoA synthetase beta subunit: sucC (AC233_14960).
Step 8: Succinate <=> Fumarate. Quinone + Succinate <=> Hydroquinone + Fumarate (R02164, EC 1.3.5.1). Catalysed by succinate dehydrogenase flavoprotein subunit: AC233_25060, AC233_25640; succinate dehydrogenase iron-sulfur subunit: sdhB (AC233_25065), sdhB (AC233_25635); succinate dehydrogenase cytochrome b subunit: AC233_25050, AC233_25650; succinate dehydrogenase membrane anchor subunit: AC233_25055, AC233_25645.
Step 9: Fumarate <=> (S)-Malate. (S)-Malate <=> Fumarate + H2O (R01082, EC 4.2.1.2). Catalysed by fumarate hydratase, class I: AC233_05750; fumarate hydratase, class II: AC233_13265.
Step 10: (S)-Malate <=> Oxaloacetate. (S)-Malate + NAD+ <=> Oxaloacetate + NADH + H+ (R00342, EC 1.1.1.37). Catalysed by malate dehydrogenase: AC233_25660.

Pyruvate oxidation, pyruvate => acetyl-CoA (module M00307, complete in this genome)
Step 1: Pyruvate + Thiamin diphosphate => 2-(alpha-Hydroxyethyl)thiamine diphosphate. Pyruvate + Thiamin diphosphate <=> 2-(alpha-Hydroxyethyl)thiamine diphosphate + CO2 (R00014, EC 1.2.4.1). Catalysed by pyruvate dehydrogenase E1 component: aceE (AC233_11800).
Step 2: 2-(alpha-Hydroxyethyl)thiamine diphosphate + Enzyme N6-(lipoyl)lysine <=> [Dihydrolipoyllysine-residue acetyltransferase] S-acetyldihydrolipoyllysine + Thiamin diphosphate (R03270, EC 1.2.4.1). Catalysed by pyruvate dehydrogenase E1 component: aceE.
Step 3: [Dihydrolipoyllysine-residue acetyltransferase] S-acetyldihydrolipoyllysine <=> Acetyl-CoA + Enzyme N6-(dihydrolipoyl)lysine. Acetyl-CoA + Enzyme N6-(dihydrolipoyl)lysine <=> CoA + [Dihydrolipoyllysine-residue acetyltransferase] S-acetyldihydrolipoyllysine (R02569, EC 2.3.1.12). Catalysed by pyruvate dehydrogenase E2 component (dihydrolipoyllysine-residue acetyltransferase): AC233_11795.
Alternative to steps 1-3: Pyruvate => Acetyl-CoA. Pyruvate + CoA + NAD+ <=> Acetyl-CoA + CO2 + NADH + H+ (R00209, EC 1.2.1.104). Catalysed by pyruvate dehydrogenase E1 component: aceE; dihydrolipoyl dehydrogenase: AC233_09420, AC233_11790, AC233_27495; pyruvate dehydrogenase E2 component (dihydrolipoyllysine-residue acetyltransferase): AC233_11795.
Step 4: Enzyme N6-(dihydrolipoyl)lysine <=> Enzyme N6-(lipoyl)lysine. Reaction R07618 (AC233_09420, AC233_11790, AC233_27495), as in step 6 of module M00009.

Further reactions
Oxaloacetate => Phosphoenolpyruvate. GTP + Oxaloacetate <=> GDP + Phosphoenolpyruvate + CO2 (R00431, EC 4.1.1.32). Catalysed by phosphoenolpyruvate carboxykinase (GTP): AC233_00455.
Oxaloacetate => Phosphoenolpyruvate. ITP + Oxaloacetate <=> IDP + Phosphoenolpyruvate + CO2 (R00726, EC 4.1.1.32). Catalysed by phosphoenolpyruvate carboxykinase (GTP): AC233_00455.

Modules complete in this genome
Citrate cycle, first carbon oxidation, oxaloacetate => 2-oxoglutarate (M00010)
Citrate cycle, second carbon oxidation, 2-oxoglutarate => oxaloacetate (M00011)
Gluconeogenesis, oxaloacetate => fructose-6P (M00003)
Citrate cycle (TCA cycle, Krebs cycle) (M00009)
Pyruvate oxidation, pyruvate => acetyl-CoA (M00307)
Methylcitrate cycle (M00982)
